Cardiolipin Biosynthesis CL(i-14:0/i-12:0/i-15:0/18:2(9Z,11Z)) (SMP0061809, PW062761)

Organism: Homo sapiens
Category: Metabolite Pathway / Disease

Steps
1. NADH + Dihydroxyacetone phosphate + Hydrogen Ion => NAD + Glycerol 3-phosphate; catalyst: Glycerol-3-phosphate dehydrogenase [NAD(+)], cytoplasmic (GPD1)
2. Isotetradecanoyl-CoA + Glycerol 3-phosphate => Coenzyme A + LPA(i-14:0/0:0); catalyst: Glycerol-3-phosphate acyltransferase 1, mitochondrial (GPAM)
3. LPA(i-14:0/0:0) + Isododecanoyl-CoA => Coenzyme A + PA(i-14:0/i-12:0); catalyst: 1-acyl-sn-glycerol-3-phosphate acyltransferase epsilon (AGPAT5)
4. PA(i-14:0/i-12:0) + Cytidine triphosphate => CDP-DG(i-14:0/i-12:0) + Pyrophosphate; catalyst: Phosphatidate cytidylyltransferase 2 (CDS2); EC 2.7.7.41
5. CDP-DG(i-14:0/i-12:0) + Glycerol 3-phosphate => Cytidine monophosphate + PGP(i-14:0/i-12:0); catalyst: CDP-diacylglycerol--glycerol-3-phosphate 3-phosphatidyltransferase, mitochondrial (PGS1); EC 2.7.8.5
6. Water + PGP(i-14:0/i-12:0) => PG(i-14:0/i-12:0) + Phosphate; catalyst: Phosphatidylglycerophosphatase and protein-tyrosine phosphatase 1 (PTPMT1)
7. PG(i-14:0/i-12:0) + CDP-DG(i-15:0/18:2(9Z,11Z)) => Cytidine monophosphate + CL(i-14:0/i-12:0/i-15:0/18:2(9Z,11Z)); catalyst: Cardiolipin synthase (CRLS1)

Linked pathways
Glycolysis via Dihydroxyacetone phosphate

Proteins
Phosphatidate cytidylyltransferase 2 (CDS2, O95674); Cardiolipin synthase (CRLS1, Q9UJA2); CDP-diacylglycerol--glycerol-3-phosphate 3-phosphatidyltransferase, mitochondrial (PGS1, Q32NB8); Glycerol-3-phosphate acyltransferase 1, mitochondrial (GPAM, Q9HCL2); Glycerol-3-phosphate dehydrogenase [NAD(+)], cytoplasmic (GPD1, P21695); Phosphatidylglycerophosphatase and protein-tyrosine phosphatase 1 (PTPMT1, Q8WUK0); 1-acyl-sn-glycerol-3-phosphate acyltransferase epsilon (AGPAT5, Q9NUQ2)

Metabolites
CDP-DG(i-14:0/i-12:0); CDP-DG(i-15:0/18:2(9Z,11Z)); CL(i-14:0/i-12:0/i-15:0/18:2(9Z,11Z)); Coenzyme A; Cytidine monophosphate; Cytidine triphosphate; Dihydroxyacetone phosphate; Glycerol 3-phosphate; Hydrogen Ion; Isododecanoyl-CoA; Isotetradecanoyl-CoA; LPA(i-14:0/0:0); NAD; NADH; PA(i-14:0/i-12:0); PG(i-14:0/i-12:0); PGP(i-14:0/i-12:0); Phosphate; Pyrophosphate; Water

Description
Cardiolipin (CL) is an important component of the inner mitochondrial membrane where it constitutes about 20% of the total lipid composition. It is essential for the optimal function of numerous enzymes that are involved in mitochondrial energy metabolism. (Wikipedia) Cardiolipin biosynthesis occurs mainly in the mitochondria, but there also exists an alternative synthesis route for CDP-diacylglycerol that takes place in the endoplasmic reticulum. This second route may supplement this pathway. All membrane-localized enzymes are coloured dark green in the image. First, dihydroxyacetone phosphate (or glycerone phosphate) from glycolysis is used by the cytosolic enzyme glycerol-3-phosphate dehydrogenase [NAD(+)] to synthesize sn-glycerol 3-phosphate. Second, the mitochondrial outer membrane enzyme glycerol-3-phosphate acyltransferase esterifies an acyl-group to the sn-1 position of sn-glycerol 3-phosphate to form 1-acyl-sn-glycerol 3-phosphate (lysophosphatidic acid or LPA). Third, the enzyme 1-acyl-sn-glycerol-3-phosphate acyltransferase converts LPA into phosphatidic acid (PA or 1,2-diacyl-sn-glycerol 3-phosphate) by esterifying an acyl-group to the sn-2 position of the glycerol backbone. PA is then transferred to the inner mitochondrial membrane to continue cardiolipin synthesis. Fourth, magnesium-dependent phosphatidate cytidylyltransferase catalyzes the conversion of PA into CDP-diacylglycerol. Fifth, CDP-diacylglycerol--glycerol-3-phosphate 3-phosphatidyltransferase synthesizes phosphatidylglycerophosphate (PGP). Sixth, phosphatidylglycerophosphatase and protein-tyrosine phosphatase dephosphorylates PGP to form phosphatidylglycerol (PG). Last, cardiolipin synthase catalyzes the synthesis of cardiolipin by transferring a phosphatidyl group from a second CDP-diacylglycerol to PG. It requires a divalent metal cation cofactor. Newly synthesized cardiolipins undergo remodeling, a process carried out by the enzyme tafazzin. A mutated tafazzin gene disrupts this post-synthetic remodeling and causes Barth syndrome (BTHS), an X-linked human disease (PMID: 16973164). BTHS patients seem to lack acyl specificity and consequently, many potential cardiolipin species can exist (PMID: 16226238).

References
PMID 16678169, PMID 21173190, PMID 22409430, PMID 18238778, PMID 16460752, PMID 24549054, PMID 7772607, PMID 14702039, PMID 17974005